One subsystem of Gut microbiome atlas model msp_0947, a genome-scale metabolic model of [Clostridium] sp. 26 22 (metagenomic species pangenome msp_0947): 4 reactions.
The model file names no subsystems; reactions are grouped by the subsystem or pathway that their identifiers have in BiGG, VMH, KEGG or MetaCyc, so a group may be only a fragment of its pathway.

- H2O + S-Formylglutathione → GSH + Formate + H+ in the cytosol. S-Formylglutathione hydrolase (EC 3.1.2.12), no gene assigned.
- H2O + Formylmethanofuran ⇌ Formate + Methanofuran in the cytosol. rxn07849 (EC 1.2.99.5), no gene assigned.
- ATP + D-fructose-6-phosphate → ADP + D-fructose-1,6-bisphosphate in the cytosol. ATP:D-fructose-6-phosphate 1-phosphotransferase (EC 2.7.1.11), no gene assigned.
- D-fructose-1,6-bisphosphate ⇌ Glycerone-phosphate + Glyceraldehyde3-phosphate in the cytosol. D-Fructose-1,6-bisphosphate D-glyceraldehyde-3-phosphate-lyase (EC 4.1.2.13), no gene assigned.

Subsystem: Methane metabolism